Pyrimidine synthesis in Yersinia pseudotuberculosis IP 32953
Subsystem of AGORA2 Yersinia pseudotuberculosis IP 32953, a genome-scale metabolic model of Yersinia pseudotuberculosis IP 32953, version 2.01. It holds 23 reactions and 18 genes.

reaction | equation | compartment | EC | gene rule | PMID
Carbamoyl-Phosphate Synthase (Glutamine-Hydrolysing) | 2 ATP + L-glutamine + H2O + Bicarbonate → 2 ADP + Carbamoyl phosphate + L-glutamate + 2 H+ + phosphate | cytosol | 6.3.5.5 | 273123.1.835_4.peg or 273123.1.836_1.peg | -
aspartate carbamoyltransferase | L-aspartate + Carbamoyl phosphate → N-Carbamoyl-L-aspartate + H+ + phosphate | cytosol | 2.1.3.2 | 273123.1.4243_5.peg | -
Dihydroorotase | (S)-dihydroorotate + H2O ⇌ N-Carbamoyl-L-aspartate + H+ | cytosol | 3.5.2.3 | 273123.1.3022_6.peg | -
CTP Synthase (Glutamine) | ATP + L-glutamine + H2O + UTP → ADP + CTP + L-glutamate + 2 H+ + phosphate | cytosol | 6.3.4.2 | 273123.1.994_19.peg | -
dihydoorotic acid dehydrogenase (quinone8) | (S)-dihydroorotate + Ubiquinone-8 → Orotate + Ubiquinol-8 | cytosol | 1.3.5.2 | 273123.1.1807_12.peg | -
Orotidine-5-phosphate pyrophosphate phosphoribosyltransferase | Orotate + 5-Phospho-alpha-D-ribose 1-diphosphate → Orotidine 5-phosphate + Diphosphate | cytosol | 2.4.2.10 | 273123.1.183_13.peg | -
Orotidine-5-Phosphate Decarboxylase | H+ + Orotidine 5-phosphate → CO2 + UMP | cytosol | 4.1.1.23 | 273123.1.2636_14.peg | -
dihydroorotic acid (menaquinone-8) | (S)-dihydroorotate + Menaquinone 8 → Menaquinol 8 + Orotate | cytosol | 1.3.5.2 | 273123.1.1807_12.peg | -
Uridine Kinase (ATP:Uridine) | ATP + Uridine → ADP + H+ + UMP | cytosol | 2.7.1.213, 2.7.1.48 | BZ17_RS05445 or udk | -
cytidine kinase (dCTP:Cytidine) | Cytidine + dCTP → CMP + dCDP + H+ | cytosol | 2.7.1.48 | BZ17_RS05445 | -
cytidine kinase (dUTP:Cytidine) | Cytidine + dUTP → CMP + dUDP + H+ | cytosol | 2.7.1.48 | BZ17_RS05445 | -
cytidine kinase (dATP:Cytidine) | Cytidine + dATP → CMP + dADP + H+ | cytosol | 2.7.1.48 | BZ17_RS05445 | -
cytidine kinase (dGTP:Cytidine) | Cytidine + dGTP → CMP + dGDP + H+ | cytosol | 2.7.1.48 | BZ17_RS05445 | -
cytidine kinase (dTTP:Cytidine) | Cytidine + dTTP → CMP + dTDP + H+ | cytosol | 2.7.1.48 | BZ17_RS05445 | -
uridine kinase (GTP:Uridine) | GTP + Uridine → GDP + H+ + UMP | cytosol | 2.7.1.48 | BZ17_RS05445 or udk | -
uridine kinase (ITP:Uridine) | ITP(3-) + Uridine → H+ + IDP(3-) + UMP | cytosol | 2.7.1.48 | BZ17_RS05445 or udk | -
uridine kinase (UTP:Uridine) | Uridine + UTP → H+ + UDP + UMP | cytosol | 2.7.1.48 | BZ17_RS05445 | -
uridine kinase (dCTP:Uridine) | dCTP + Uridine → dCDP + H+ + UMP | cytosol | 2.7.1.48 | BZ17_RS05445 | -
uridine kinase (dUTP:Uridine) | dUTP + Uridine → dUDP + H+ + UMP | cytosol | 2.7.1.48 | BZ17_RS05445 | -
uridine kinase (dATP:Uridine) | dATP + Uridine → dADP + H+ + UMP | cytosol | 2.7.1.48 | BZ17_RS05445 | -
uridine kinase (dGTP:Uridine) | dGTP + Uridine → dGDP + H+ + UMP | cytosol | 2.7.1.48 | BZ17_RS05445 | -
uridine kinase (dTTP:Uridine) | dTTP + Uridine → dTDP + H+ + UMP | cytosol | 2.7.1.48 | BZ17_RS05445 | -
yUMP synthetase | alpha-D-Ribose 5-phosphate + uracil ⇌ H2O + Pseudouridine 5-phosphate | cytosol | 4.2.1.70 | (BZ17_RS21050 and BZ17_RS11130) or (BZ17_RS02230 and BZ17_RS10310 and BZ17_RS21785 and BZ17_RS06685 and BZ17_RS09200 and BZ17_RS00695) | -

Genes: 273123.1.4243_5.peg, 273123.1.835_4.peg, 273123.1.836_1.peg, 273123.1.994_19.peg, 273123.1.1807_12.peg, 273123.1.3022_6.peg, 273123.1.2636_14.peg, 273123.1.183_13.peg, BZ17_RS05445, udk, BZ17_RS21050, BZ17_RS11130, BZ17_RS02230, BZ17_RS10310, BZ17_RS21785, BZ17_RS06685, BZ17_RS09200, BZ17_RS00695